One subsystem of AGORA2 Photorhabdus luminescens NBAII H75HRPL105, a genome-scale metabolic model of Photorhabdus luminescens NBAII H75HRPL105, version 2.01: 18 reactions and 5 genes.
Reactions are grouped by the subsystem they have in other AGORA2 strains.

1. Hydrolysis of L-alanyl-L-aspartate, EC 3.4.11.23
   L-alanyl-L-aspartate + Water ⇌ L-alanine + L-aspartate  (cytoplasm)
   Genes: X537_RS00025 or X537_RS08580 or X537_RS13105 or X537_RS19230 or X537_RS09790
   MetaNetX MNXR63966

2. Hydrolysis of L-alanyl-L-glutamine, EC 3.4.11.23
   L-alanyl-L-glutamine + Water ⇌ L-alanine + L-glutamine  (cytoplasm)
   Genes: X537_RS00025 or X537_RS08580 or X537_RS13105 or X537_RS19230 or X537_RS09790
   MetaNetX MNXR63967

3. Hydrolysis of L-alanyl-L-glutamate, EC 3.4.11.23
   L-alanyl-L-glutamate + Water ⇌ L-alanine + L-glutamate  (cytoplasm)
   Genes: X537_RS00025 or X537_RS08580 or X537_RS13105 or X537_RS19230 or X537_RS09790
   MetaNetX MNXR46338

4. Hydrolysis of L-alanylglycine, EC 3.4.11.23
   L-alanylglycine + Water ⇌ L-alanine + Glycine  (cytoplasm)
   Genes: X537_RS00025 or X537_RS08580 or X537_RS13105 or X537_RS19230 or X537_RS09790
   MetaNetX MNXR63968

5. Hydrolysis of L-alanyl-L-histidine, EC 3.4.11.23
   L-alanyl-L-histidine + Water ⇌ L-alanine + L-histidine  (cytoplasm)
   Genes: X537_RS00025 or X537_RS08580 or X537_RS13105 or X537_RS19230 or X537_RS09790
   MetaNetX MNXR63969

6. Hydrolysis of L-alanyl-L-leucine, EC 3.4.11.23
   L-alanyl-L-leucine + Water ⇌ L-alanine + L-leucine  (cytoplasm)
   Genes: X537_RS00025 or X537_RS08580 or X537_RS13105 or X537_RS19230 or X537_RS09790
   MetaNetX MNXR14387

7. Hydrolysis of L-alanyl-L-threonine, EC 3.4.11.23
   L-alanyl-L-threonine + Water ⇌ L-alanine + L-threonine  (cytoplasm)
   Genes: X537_RS00025 or X537_RS08580 or X537_RS13105 or X537_RS19230 or X537_RS09790
   MetaNetX MNXR80879

8. Hydrolysis of L-methionyl-L-alanine, EC 3.4.11.23
   Water + L-methionyl-L-alanine ⇌ L-alanine + L-methionine  (cytoplasm)
   Genes: X537_RS00025 or X537_RS08580 or X537_RS13105 or X537_RS19230 or X537_RS09790
   MetaNetX MNXR80876

9. Hydrolysis of Glycyl-L-methionine, EC 3.4.11.23
   Glycyl-L-methionine + Water ⇌ Glycine + L-methionine  (cytoplasm)
   Genes: X537_RS00025 or X537_RS08580 or X537_RS13105 or X537_RS19230 or X537_RS09790
   MetaNetX MNXR63965

10. Hydrolysis of Glycyl-L-asparagine, EC 3.4.11.23
   Glycyl-L-asparagine + Water ⇌ L-asparagine + Glycine  (cytoplasm)
   Genes: X537_RS00025 or X537_RS08580 or X537_RS13105 or X537_RS19230 or X537_RS09790
   MetaNetX MNXR63971

11. Hydrolysis of Glycyl-L-aspartate, EC 3.4.11.23
   Glycyl-L-aspartate + Water ⇌ L-aspartate + Glycine  (cytoplasm)
   Genes: X537_RS00025 or X537_RS08580 or X537_RS13105 or X537_RS19230 or X537_RS09790
   MetaNetX MNXR63975

12. Hydrolysis of Glycyl-L-glutamine, EC 3.4.11.23
   Glycyl-L-glutamine + Water ⇌ L-glutamine + Glycine  (cytoplasm)
   Genes: X537_RS00025 or X537_RS08580 or X537_RS13105 or X537_RS19230 or X537_RS09790
   MetaNetX MNXR63972

13. Hydrolysis of Glycyl-L-glutamate, EC 3.4.11.23
   Glycyl-L-glutamate + Water ⇌ L-glutamate + Glycine  (cytoplasm)
   Genes: X537_RS00025 or X537_RS08580 or X537_RS13105 or X537_RS19230 or X537_RS09790
   MetaNetX MNXR63973

14. Hydrolysis of Glycylleucine, EC 3.4.11.2
   Glycylleucine + Water ⇌ Glycine + L-leucine  (cytoplasm)
   Genes: X537_RS00025 or X537_RS08580 or X537_RS13105 or X537_RS19230 or X537_RS09790
   MetaNetX MNXR100349

15. Hydrolysis of Glycylphenylalanine, EC 3.4.11.2
   Glycylphenylalanine + Water ⇌ Glycine + L-phenylalanine  (cytoplasm)
   Genes: X537_RS00025 or X537_RS08580 or X537_RS13105 or X537_RS19230 or X537_RS09790
   MetaNetX MNXR100357

16. Hydrolysis of Prolylglycine, EC 3.4.13.18
   Glycylproline + Water ⇌ Glycine + L-proline  (cytoplasm)
   Genes: X537_RS00025 or X537_RS08580 or X537_RS13105 or X537_RS19230 or X537_RS09790
   MetaNetX MNXR100360

17. Hydrolysis of Glycyl-L-tyrosine, EC 3.4.11.23
   Glycyl-L-tyrosine + Water ⇌ Glycine + L-tyrosine  (cytoplasm)
   Genes: X537_RS00025 or X537_RS08580 or X537_RS13105 or X537_RS19230 or X537_RS09790
   MetaNetX MNXR29607

18. Gly-Cys aminopeptidase
   Gly-Cys + Water → L-cysteine + Glycine  (cytoplasm)
   Genes: X537_RS00025 or X537_RS08580 or X537_RS13105 or X537_RS19230 or X537_RS09790
   MetaNetX MNXR29604

Genes: X537_RS00025, X537_RS08580, X537_RS13105, X537_RS19230, X537_RS09790

Subsystem: Peptide metabolism